Valine, leucine, and isoleucine metabolism in an organism or community that the file does not name
Subsystem of SRR9274944.asm1 (Gibbons-Lab/2021_microbiome_course_data), a genome-scale metabolic model of an organism or community that the file does not name. It holds 18 reactions and 16 genes.
The model file names no subsystems; reactions are grouped by the subsystem or pathway that their identifiers have in BiGG, VMH, KEGG or MetaCyc, so a group may be only a fragment of its pathway.

1. Dihydroxy-acid dehydratase (2,3-dihydroxy-3-methylbutanoate), EC 4.2.1.9
   (R)-2,3-Dihydroxy-3-methylbutanoate → 3-Methyl-2-oxobutanoate + H2O  (cytosol)
   Genes: k141_25_137

2. 2-isopropylmalate synthase, EC 2.3.3.13
   3-Methyl-2-oxobutanoate + Acetyl-CoA + H2O → 3-Carboxy-3-hydroxy-4-methylpentanoate + CoA + H+  (cytosol)
   Genes: k141_16_4

3. 2-isopropylmalate hydratase, EC 4.2.1.33
   2-Isopropylmaleate + H2O ⇌ 3-Carboxy-3-hydroxy-4-methylpentanoate  (cytosol)
   Genes: k141_10_212 or k141_10_213 or (k141_10_212 and k141_10_213)

4. Valine transaminase, EC 2.6.1.42, 2.6.1.6
   2-Oxoglutarate + L-Valine ⇌ 3-Methyl-2-oxobutanoate + L-Glutamate  (cytosol)
   Genes: k141_18_150

5. Valine-pyruvate aminotransferase, EC 2.6.1.66
   3-Methyl-2-oxobutanoate + L-Alanine ⇌ Pyruvate + L-Valine  (cytosol)
   Genes: k141_26_12

6. 2-aceto-2-hydroxybutanoate synthase, EC 2.2.1.6
   2-Oxobutanoate + H+ + Pyruvate → (S)-2-Aceto-2-hydroxybutanoate + CO2  (cytosol)
   Genes: k141_10_170 or k141_10_171 or (k141_10_170 and k141_10_171)

7. Ketol-acid reductoisomerase (2-Acetolactate), EC 1.1.1.86
   (S)-2-Aceto-2-hydroxybutanoate + H+ + NADPH ⇌ (R)-2,3-Dihydroxy-3-methylpentanoate + NADP+  (cytosol)
   Genes: k141_16_71 or k141_16_72

8. Dihydroxy-acid dehydratase (2,3-dihydroxy-3-methylpentanoate), EC 4.2.1.9
   (R)-2,3-Dihydroxy-3-methylpentanoate → (S)-3-Methyl-2-oxopentanoate + H2O  (cytosol)
   Genes: k141_25_137

9. Isoleucine transaminase, EC 2.6.1.42
   2-Oxoglutarate + L-Isoleucine ⇌ (S)-3-Methyl-2-oxopentanoate + L-Glutamate  (cytosol)
   Genes: k141_16_81 or k141_18_150

10. Leucine transaminase, EC 2.6.1.42, 2.6.1.6, 2.6.1.67
   2-Oxoglutarate + L-Leucine ⇌ 4-Methyl-2-oxopentanoate + L-Glutamate  (cytosol)
   Genes: k141_16_81 or k141_18_150

11. Acetolactate synthase, EC 2.2.1.6
   H+ + 2 Pyruvate → (S)-2-Acetolactate + CO2  (cytosol)
   Genes: k141_10_170 or k141_10_171 or (k141_10_170 and k141_10_171)

12. Ketol-acid reductoisomerase (2,3-dihydroxy-3-methylbutanoate), EC 1.1.1.383, 1.1.1.86
   (R)-2,3-Dihydroxy-3-methylbutanoate + NADP+ ⇌ (S)-2-Acetolactate + H+ + NADPH  (cytosol)
   Genes: k141_16_71 or k141_16_72

13. IBHH
   2 methylbutyraldehyde + NADH ⇌ H+ + Isobutanol + NAD+  (cytosol)
   Genes: k141_10_72 or k141_25_277

14. 3-isopropylmalate dehydrogenase, EC 1.1.1.85
   3-Carboxy-2-hydroxy-4-methylpentanoate + NAD+ → 3-Carboxy-4-methyl-2-oxopentanoate + H+ + NADH  (cytosol)
   Genes: k141_3_5

15. 2-Oxo-4-methyl-3-carboxypentanoate decarboxylation, EC 1.1.1.85
   3-Carboxy-4-methyl-2-oxopentanoate + H+ → 4-Methyl-2-oxopentanoate + CO2  (cytosol)
   Genes: k141_3_5 (can also be spontaneous)

16. 3-isopropylmalate dehydratase, EC 4.2.1.33
   3-Carboxy-2-hydroxy-4-methylpentanoate ⇌ 2-Isopropylmaleate + H2O  (cytosol)
   Genes: k141_10_212 or k141_10_213 or (k141_10_212 and k141_10_213)

17. L-threonine deaminase, EC 4.3.1.19
   L-Threonine → 2-Oxobutanoate + Ammonium  (cytosol)
   Genes: k141_10_170 or k141_10_171 or k141_25_5 or k141_27_53

18. Isoleucine biosynthesi step i
   2-Oxobutanoate + Hydroxy ethyl Thiamin diphosphate → (S)-2-Aceto-2-hydroxybutanoate + Thiamine diphosphate  (cytosol)
   Genes: k141_10_170 or (k141_10_170 and k141_10_171)